Sulfur metabolism in Salmonella enterica subsp enterica serovar Newport str CVM 19443
Subsystem of AGORA2 Salmonella enterica subsp enterica serovar Newport str CVM 19443, a genome-scale metabolic model of Salmonella enterica subsp enterica serovar Newport str CVM 19443, version 2.01. It holds 13 reactions and 21 genes.

- S-Alkyl-L-cysteine S-oxide <-> 2-aminoacrylic acid + Alkyl sulfenate in the cytosol. S-Alkyl-L-cysteine S-oxide alkyl-sulfenate-lyase, encoded by SEEN443_RS43445 or WP_000130262.1.
- Menaquinol 8 + Phosphoadenosine phosphosulfate -> 2 H+ + Menaquinone 8 + adenosine 3,5-bismonophosphate(4-) + Sulfite in the cytosol. Adenosine phosphosulfate reductase (Menaquinol) (EC 1.8.4.8), encoded by 858309.3.476_12.peg.
- alpha-D-Glucosyl-1,6-alpha-D-glucosyl-1,6-alpha-D-glucosyl-1,3-1-O- alkyl-2-O-acylglycerol + Phosphoadenosine phosphosulfate <-> 6-Sulfo-alpha-D-glucosyl-1,6-alpha-D-glucosyl-1,6-alpha-D-glucosyl- 1,3-1-O-alkyl-2-O-acylglycerol + H+ + adenosine 3,5-bismonophosphate(4-) in the cytosol. 3-Phosphoadenylylsulfate:triglucosyl-1-O-alkyl-2-O-acylglycerol 6-sulfotransferase, encoded by WP_000460259.1 or WP_000899634.1.
- 5 H+ + 3 NADPH + Sulfite -> 3 H2O + Hydrogen sulfide + 3 NADP+ in the cytosol. sulfite reductase (NADPH2) (EC 1.8.1.2), encoded by 858309.3.477_14.peg or 858309.3.478_15.peg.
- 2 Reduced glutathione + thiosulfate(2-) <-> Oxidized glutathione + Hydrogen sulfide + Sulfite in the cytosol. Thiosulfate thiol sulfurtransferase, encoded by WP_000143859.1.
- hydrogen cyanide + thiosulfate(2-) <-> H+ + Sulfite + thiocyanate in the cytosol. Thiosulfate Sulfurtransferase (EC 2.8.1.1), encoded by SEEN443_RS39425.
- 2 Aryl thiol + Hydroperoxide <-> H2O + alcohol + Oxidized thiol-containing reductant (R-S-S-R) in the cytosol. thiol-containing-reductant:hydroperoxide oxidoreductase, encoded by WP_001068686.1 or WP_000152297.1.
- Acetoacetate + Coenzyme M + NADP+ <-> CO2 + NADPH + 2-(2-Oxopropylthio)ethanesulfonate in the cytosol. 2-mercaptoethanesulfonate,acetoacetate:NADP+ oxidoreductase, encoded by WP_000537406.1.
- H2O + S-Methyl-3-phospho-1-thio-D-glycerate <-> H+ + S-Methyl-1-thio-D-glycerate + phosphate in the cytosol. S-Methyl-3-phospho-1-thio-D-glycerate phosphohydrolase, encoded by WP_000359651.1 or SEEN443_RS39245.
- phosphate + Sulfoacetaldehyde -> Acetyl phosphate + H+ + Sulfite in the cytosol. Sulfoacetaldehyde acetyltransferase (EC 2.3.3.15), encoded by WP_000132748.1 or SEEN443_RS31980.
- ATP + GTP + H2O + sulfate -> 5-adenylyl sulfate(2-) + GDP + phosphate + Diphosphate in the cytosol. Sulfate adenyltransferase (EC 2.7.7.4), encoded by SEEN443_RS27075 and (SEEN443_RS27080 or WP_000372384.1).
- H2O + Phosphoadenosine phosphosulfate + Reduced thioredoxin -> AMP + 2 H+ + phosphate + Sulfite + Oxidized thioredoxin in the cytosol. AMP,sulfite:thioredoxin-disulfide oxidoreductase(adenosine-5-phosphosulfate-forming) (EC 1.8.4.10), encoded by unknown gene and SEEN443_RS27135.
- H+ + NADPH + Oxidized thioredoxin <-> NADP+ + Reduced thioredoxin in the cytosol. Thioredoxin reductase (EC 1.8.1.9), encoded by SEEN443_RS25220.

Genes: SEEN443_RS43445, WP_000130262.1, 858309.3.476_12.peg, WP_001068686.1, WP_000152297.1, WP_000537406.1, WP_000359651.1, SEEN443_RS39245, SEEN443_RS27135, WP_000132748.1, SEEN443_RS31980, SEEN443_RS27075, SEEN443_RS27080, WP_000372384.1, 858309.3.477_14.peg, 858309.3.478_15.peg, WP_000460259.1, WP_000899634.1, SEEN443_RS39425, SEEN443_RS25220, WP_000143859.1